One subsystem of ARA (lmarmiesse/TIMViz), a genome-scale metabolic model of Arabidopsis thaliana: 3 reactions and 1 gene.

- H+ + NADPH + all-trans-geranyl-geranyl diphosphate => dihydrogeranylgeranyl-PP + NADP+ in the cytosol. RXN-7658, encoded by AT1G74470.
- H+ + NADPH + dihydrogeranylgeranyl-PP => tetrahydrogeranylgeranyl-PP + NADP+ in the cytosol. RXN-7659, encoded by AT1G74470.
- H+ + NADPH + tetrahydrogeranylgeranyl-PP => phytyl diphosphate + NADP+ in the cytosol. RXN-7660, encoded by AT1G74470.

Subsystem: phytyl diphosphate biosynthesis